One subsystem of AGORA2 Escherichia coli KTE165, a genome-scale metabolic model of Escherichia coli KTE165, version 2.01: 4 reactions and 5 genes.

- H2O + N-Methyl-2-oxoglutaramate <=> 2-Oxoglutarate + methylammonium in the cytosol. N-Methyl-2-oxoglutaramate methylamidohydrolase, encoded by A31K_RS15610.
- p-Hydroxyphenylethanolamine <=> (4-hydroxyphenyl)acetaldehyde + Ammonium in the cytosol. Octopamine hydro-lyase (deaminating), encoded by WP_001296250.1 or A31K_RS01545.
- FAD + H2O + trimethylamine => FADH2 + H+ + Trimethylamine N-oxide in the cytosol. NADH:trimethylamine-N-oxide oxidoreductase, irreversible, encoded by A31K_RS07735 or A31K_RS03925.
- 2 H+ + NADH + Trimethylamine N-oxide => H2O + NAD+ + trimethylamine in the cytosol. NADH:trimethylamine-N-oxide oxidorductase, irreversible, encoded by A31K_RS07735 or A31K_RS03925.

Genes: A31K_RS07735, A31K_RS03925, A31K_RS15610, WP_001296250.1, A31K_RS01545

Subsystem: Primary amine metabolism